Lysine biosynthesis in Gardnerella vaginalis JCP8481B
Subsystem of 1261070.4 (emmamglass/bacterialvaginosis_interactions), a genome-scale metabolic model of Gardnerella vaginalis JCP8481B. It holds 3 reactions and 6 genes.
The model file names no subsystems; reactions are grouped by the subsystem or pathway that their identifiers have in BiGG, VMH, KEGG or MetaCyc, so a group may be only a fragment of its pathway.
Identifiers like pacd:EGX94_09825 are KEGG genes, often of other species, which seem to stand in for this genome's matching genes.

1. Udp-N-Acetylmuramoyl-L-Alanyl-D-Glutamate:(L)-Meso-2,6-Diaminoheptanedioate Gamma-Ligase (Adp-Forming) (rxn02011_c), EC 6.3.2.13
   meso-2,6-Diaminopimelate + UDP-N-acetylmuramoyl-L-alanyl-D-glutamate + ATP → UDP-N-acetylmuramoyl-L-alanyl-D-gamma-glutamyl-meso-2-6-diaminopimelate + ADP + Phosphate + H+  (cytosol)
   Genes: pacd:EGX94_09825 or blo:BL1356 or msub:BK009_00445

2. UDP-N-acetylmuramoyl-L-alanyl-D-glutamyl-meso-2,6-diaminopimeloyl-D-alanyl-D-alanine synthetase (rxn13914_c), EC 6.3.2.10, 6.3.2.15
   Ala-Ala + ATP + UDP-N-acetylmuramoyl-L-alanyl-D-gamma-glutamyl-meso-2-6-diaminopimelate ⇌ ADP + Phosphate + H+ + UDP-N-acetylmuramoyl-L-alanyl-D-glutamyl-6-carboxy-L-lysyl-D-alanyl- D-alanine  (cytosol)
   Genes: gva:HMPREF0424_1105 or slac:SKTS_14590

3. Acetyl-L,L-diaminopimelate aminotransferase (rxn03086_c), EC 2.6.1.-
   N-acetyl-LL-2,6-diaminopimelate + 2-Oxoglutarate ⇌ L-2-Acetamido-6-oxopimelate + L-Glutamate  (cytosol)
   Genes: sale:EPH95_01990

Genes: pacd:EGX94_09825, blo:BL1356, msub:BK009_00445, sale:EPH95_01990, gva:HMPREF0424_1105, slac:SKTS_14590